# Inositol phosphate metabolism - Pseudomonas alvandae B21-020
KEGG pathway pcas00562
Organism: Pseudomonas alvandae B21-020 (Prokaryotes > Bacteria > other Gammaproteobacteria > Pseudomonas)
Projected from a reference pathway through KEGG orthologs, so not all of it need apply to this organism.
Class: Metabolism > Carbohydrate metabolism

Reactions
  1D-myo-Inositol 3-phosphate => myo-Inositol. 1D-myo-Inositol 3-phosphate + H2O <=> myo-Inositol + Orthophosphate (R01187, EC 3.1.3.25). Catalysed by myo-inositol-1(or 4)-monophosphatase: suhB (LOY40_23715).
  Inositol 1-phosphate => myo-Inositol. Inositol 1-phosphate + H2O <=> myo-Inositol + Orthophosphate (R01185, EC 3.1.3.25). Catalysed by myo-inositol-1(or 4)-monophosphatase: suhB.
  myo-Inositol <=> 2,4,6/3,5-Pentahydroxycyclohexanone. myo-Inositol + NAD+ <=> 2,4,6/3,5-Pentahydroxycyclohexanone + NADH + H+ (R01183, EC 1.1.1.18). Catalysed by myo-inositol 2-dehydrogenase / D-chiro-inositol 1-dehydrogenase: LOY40_15750, LOY40_11500.
  2,4,6/3,5-Pentahydroxycyclohexanone <=> 3D-3,5/4-Trihydroxycyclohexane-1,2-dione. 2,4,6/3,5-Pentahydroxycyclohexanone <=> 3D-3,5/4-Trihydroxycyclohexane-1,2-dione + H2O (R02782, EC 4.2.1.44). Catalysed by inosose dehydratase: LOY40_14010, iolE (LOY40_11475).
  3D-3,5/4-Trihydroxycyclohexane-1,2-dione => 5-Deoxy-D-glucuronate. 3D-3,5/4-Trihydroxycyclohexane-1,2-dione + H2O <=> 5-Deoxy-D-glucuronate (R08603, EC 3.7.1.22). Catalysed by 3D-(3,5/4)-trihydroxycyclohexane-1,2-dione acylhydrolase (decyclizing): iolD (LOY40_11495).
  5-Deoxy-D-glucuronate <=> 2-Deoxy-5-keto-D-gluconic acid (R08503, EC 5.3.1.30). Catalysed by 5-deoxy-glucuronate isomerase: iolB (LOY40_11480).
  2-Deoxy-5-keto-D-gluconic acid => 2-Deoxy-5-keto-D-gluconic acid 6-phosphate. 2-Deoxy-5-keto-D-gluconic acid + ATP <=> 2-Deoxy-5-keto-D-gluconic acid 6-phosphate + ADP (R05661, EC 2.7.1.92). Catalysed by 5-dehydro-2-deoxygluconokinase: iolC (LOY40_11470).
  3-Oxopropanoate => Acetyl-CoA. 3-Oxopropanoate + CoA + NAD+ <=> Acetyl-CoA + CO2 + NADH + H+ (R00705, EC 1.2.1.18, 1.2.1.27). Catalysed by malonate-semialdehyde dehydrogenase (acetylating) / methylmalonate-semialdehyde dehydrogenase: LOY40_03595, LOY40_03660, LOY40_11485.
  3-Oxopropanoate => Acetyl-CoA. 3-Oxopropanoate + CoA + NADP+ <=> Acetyl-CoA + CO2 + NADPH + H+ (R00706, EC 1.2.1.18). Catalysed by malonate-semialdehyde dehydrogenase (acetylating) / methylmalonate-semialdehyde dehydrogenase: LOY40_03595, LOY40_03660, LOY40_11485.
  Glycerone phosphate => D-Glyceraldehyde 3-phosphate. D-Glyceraldehyde 3-phosphate <=> Glycerone phosphate (R01015, EC 5.3.1.1). Catalysed by triosephosphate isomerase (TIM): tpiA (LOY40_04015).
  myo-Inositol 4-phosphate => myo-Inositol. myo-Inositol 4-phosphate + H2O <=> myo-Inositol + Orthophosphate (R01186, EC 3.1.3.25). Catalysed by myo-inositol-1(or 4)-monophosphatase: suhB.
  Phytic acid => D-myo-Inositol 1,2,4,5,6-pentakisphosphate. Phytic acid + H2O <=> D-myo-Inositol 1,2,4,5,6-pentakisphosphate + Orthophosphate (R03371, EC 3.1.3.8). Catalysed by 3-phytase: LOY40_15060.
  1D-chiro-Inositol <=> 1-Keto-D-chiro-inositol. 1D-chiro-Inositol + NAD+ <=> 1-Keto-D-chiro-inositol + NADH + H+ (R09951, EC 1.1.1.369). Catalysed by myo-inositol 2-dehydrogenase / D-chiro-inositol 1-dehydrogenase: LOY40_15750, LOY40_11500.
  1-Keto-D-chiro-inositol <=> 2,4,6/3,5-Pentahydroxycyclohexanone (R09952, EC 5.3.99.11). Catalysed by 2-keto-myo-inositol isomerase: LOY40_11490.
